A KEGG organism pathway
Organism: Streptococcus pneumoniae INV104 (serotype 1) (Prokaryotes > Bacteria > Bacilli > Streptococcus)
Genes are placed on KEGG's reference pathway by orthology. The organism may not use every step.

Reactions
- Digalactosylceramide => Galactosylceramide. Digalactosylceramide + H2O <=> Galactosylceramide + D-Galactose (R04019, EC 3.2.1.22). Catalysed by alpha-galactosidase: aga (INV104_16370).
- Sulfatide => Galactosylceramide. Sulfatide + H2O <=> Galactosylceramide + Sulfate (R04856, EC 3.1.6.1). Catalysed by arylsulfatase: INV104_15470.
- Lactosylceramide => Glucosylceramide. Lactosylceramide + H2O <=> Glucosylceramide + D-Galactose (R03355, EC 3.2.1.23). Catalysed by beta-galactosidase: bgaA (INV104_05400).
- Gangliotriaosylceramide-II3 sulfate => Lactosylceramide sulfate. Gangliotriaosylceramide-II3 sulfate + H2O <=> Lactosylceramide sulfate + N-Acetyl-D-galactosamine (R12963, EC 3.2.1.52). Catalysed by hexosaminidase: strH (INV104_00480), gcnA (INV104_18480).
- GM4 => Galactosylceramide. Galactosylceramide + N-Acetylneuraminate <=> GM4 + H2O (R04018, EC 3.2.1.18). Catalysed by sialidase-1: nanA (INV104_14420), nanB (INV104_14370), INV104_07470.
- Globoside => alpha-D-Galactosyl-(1->4)-beta-D-galactosyl-(1->4)-beta-D-glucosyl-(1<->1)-ceramide. alpha-D-Galactosyl-(1->4)-beta-D-galactosyl-(1->4)-beta-D-glucosyl-(1<->1)-ceramide + N-Acetyl-D-galactosamine <=> Globoside + H2O (R04184, EC 3.2.1.52). Catalysed by hexosaminidase: strH, gcnA.
- alpha-D-Galactosyl-(1->4)-beta-D-galactosyl-(1->4)-beta-D-glucosyl-(1<->1)-ceramide => Lactosylceramide. alpha-D-Galactosyl-(1->4)-beta-D-galactosyl-(1->4)-beta-D-glucosyl-(1<->1)-ceramide + H2O <=> D-Galactose + Lactosylceramide (R03618, EC 3.2.1.22). Catalysed by alpha-galactosidase: aga.
- N-Acetyl-D-galactosaminyl-(N-acetylneuraminyl)-D-galactosyl-D-glucosylceramide => GM3. N-Acetyl-D-galactosaminyl-(N-acetylneuraminyl)-D-galactosyl-D-glucosylceramide + H2O <=> GM3 + N-Acetyl-D-galactosamine (R04586, EC 3.2.1.52). Catalysed by hexosaminidase: strH, gcnA.
- GM3 => Lactosylceramide. Lactosylceramide + N-Acetylneuraminate <=> GM3 + H2O (R03491, EC 3.2.1.18). Catalysed by sialidase-1: nanA, nanB, INV104_07470.
- GA2 => Lactosylceramide. GA2 + H2O <=> Lactosylceramide + N-Acetyl-D-galactosamine (R03492, EC 3.2.1.52). Catalysed by hexosaminidase: strH, gcnA.

Name of this pathway: Sphingolipid metabolism - Streptococcus pneumoniae INV104 (serotype 1)
KEGG pathway sni00600
Class: Metabolism > Lipid metabolism
